One subsystem of Salmo_solar (filrot/memote-model-repository), a genome-scale metabolic model of an organism or community that the file does not name: 12 reactions and 45 genes.
The model file names no subsystems; reactions are grouped by the subsystem or pathway that their identifiers have in BiGG, VMH, KEGG or MetaCyc, so a group may be only a fragment of its pathway.

reaction | equation | compartment | EC | gene rule | PMID
glucose-6-phosphate dehydrogenase (NADP+) | NADP + beta-D-Glucose_6-phosphate <-> D-Glucono-1,5-lactone_6-phosphate + NADPH + H+ | cytosol | 1.1.1.49 | 100196702 or 106571947 or 106572705 or 106599940 | -
6-phosphogluconolactonase | D-Glucono-1,5-lactone_6-phosphate + H2O -> 6-Phospho-D-gluconate + H+ | cytosol | 3.1.1.31 | 100286656 | -
6-phosphogluconate dehydrogenase (NADP+) | 6-Phospho-D-gluconate + NADP -> CO2 + D-Ribulose_5-phosphate + NADPH | cytosol | 1.1.1.44 | 100195559 | -
ribulose-5-phosphate-3-epimerase | D-Ribulose_5-phosphate <-> D-Xylulose_5-phosphate | cytosol | 5.1.3.1 | 100196883 or 106582040 | -
transketolase | D-Ribose_5-phosphate + D-Xylulose_5-phosphate <-> D-Glyceraldehyde_3-phosphate + Sedoheptulose_7-phosphate | cytosol | 2.2.1.1 | 100195505 or 100380727 or 106565155 or 106566687 or 106571977 or 106572957 or 106583364 or 106599000 or 106599053 | -
transaldolase | D-Glyceraldehyde_3-phosphate + Sedoheptulose_7-phosphate <-> D-Erythrose_4-phosphate + beta-D-Fructose_6-phosphate | cytosol | 2.2.1.2 | 100286487 or 106587651 or 106587773 | -
transketolase | D-Erythrose_4-phosphate + D-Xylulose_5-phosphate <-> D-Glyceraldehyde_3-phosphate + beta-D-Fructose_6-phosphate | cytosol | 2.2.1.1 | 100195505 or 100380727 or 106565155 or 106566687 or 106571977 or 106572957 or 106583364 or 106599000 or 106599053 | -
glycerate kinase | ATP + R-Glycerate -> ADP + D-Glycerate_2-phosphate + H+ | cytosol | 2.7.1.165 | 106565974 | -
phosphoglucomutase | alpha-D-Ribose_1-phosphate <-> D-Ribose_5-phosphate | cytosol | 5.4.2.2 | 100194572 or 106560477 or 106568718 or 106594108 or 106594399 or 106595213 or 106598733 or 106599190 or 106612444 or 106585157 or 106580555 | -
ribose-phosphate pyrophosphokinase | ATP + D-Ribose_5-phosphate <-> AMP + PRPP + H+ | cytosol | 2.7.6.1 | 100195336 or 100196487 or 106567858 or 106574406 or 106604323 or 106612209 or 106593728 or 100196874 or 106588225 or 106606986 or 106593658 or 106601403 | -
ribokinase | ATP + D-Ribose -> ADP + D-Ribose_5-phosphate + H+ | cytosol | 2.7.1.15 | 100195822 | -
ribokinase | ATP + Deoxyribose -> ADP + Deoxy-ribose_5-phosphate + H+ | cytosol | 2.7.1.15 | 100195822 | -

Subsystem: Pentose phosphate pathway